# Metabolic pathways - Rickettsia australis (part 2 of 3)
KEGG pathway rau01100
Organism: Rickettsia australis (Prokaryotes > Bacteria > Alphaproteobacteria > Rickettsia)
Derived from the reference map by orthology, which does not show that the pathway is active here.

## Pimeloyl-ACP biosynthesis, BioC-BioH pathway, malonyl-ACP => pimeloyl-ACP (module M00572, partly present)
3. 3-Ketoglutaryl-[acp] methyl ester <=> 3-Hydroxyglutaryl-[acp] methyl ester. 3-Ketoglutaryl-[acp] methyl ester + NADPH + H+ <=> 3-Hydroxyglutaryl-[acp] methyl ester + NADP+ (R10116, EC 1.1.1.100). Catalysed by 3-oxoacyl-[acyl-carrier protein] reductase: fabG.
4. 3-Hydroxyglutaryl-[acp] methyl ester <=> Enoylglutaryl-[acp] methyl ester. 3-Hydroxyglutaryl-[acp] methyl ester <=> Enoylglutaryl-[acp] methyl ester + H2O (R10117, EC 4.2.1.59). Catalysed by 3-hydroxyacyl-[acyl-carrier-protein] dehydratase: fabZ.
5. Enoylglutaryl-[acp] methyl ester <=> Glutaryl-[acp] methyl ester. Enoylglutaryl-[acp] methyl ester + NADPH + H+ <=> Glutaryl-[acp] methyl ester + NADP+ (R10118, EC 1.3.1.10). Catalysed by enoyl-[acyl-carrier protein] reductase I: MC5_05360.
6. Glutaryl-[acp] methyl ester <=> 3-Ketopimeloyl-[acp] methyl ester. Glutaryl-[acp] methyl ester + Malonyl-[acyl-carrier protein] <=> 3-Ketopimeloyl-[acp] methyl ester + CO2 + Acyl-carrier protein (R10119, EC 2.3.1.179). Catalysed by 3-oxoacyl-[acyl-carrier-protein] synthase II: MC5_01920.
7. 3-Ketopimeloyl-[acp] methyl ester <=> 3-Hydroxypimeloyl-[acp] methyl ester. 3-Ketopimeloyl-[acp] methyl ester + NADPH + H+ <=> 3-Hydroxypimeloyl-[acp] methyl ester + NADP+ (R10120, EC 1.1.1.100). Catalysed by 3-oxoacyl-[acyl-carrier protein] reductase: fabG.
8. 3-Hydroxypimeloyl-[acp] methyl ester <=> Enoylpimeloyl-[acp] methyl ester. 3-Hydroxypimeloyl-[acp] methyl ester <=> Enoylpimeloyl-[acp] methyl ester + H2O (R10121, EC 4.2.1.59). Catalysed by 3-hydroxyacyl-[acyl-carrier-protein] dehydratase: fabZ.
9. Enoylpimeloyl-[acp] methyl ester <=> Pimeloyl-[acyl-carrier protein] methyl ester. Enoylpimeloyl-[acp] methyl ester + NADPH + H+ <=> Pimeloyl-[acyl-carrier protein] methyl ester + NADP+ (R10122, EC 1.3.1.10). Catalysed by enoyl-[acyl-carrier protein] reductase I: MC5_05360.
10. Pimeloyl-[acyl-carrier protein] methyl ester <=> Pimeloyl-[acyl-carrier protein]. Reaction R09725. No gene is listed for this step.

## Ubiquinone biosynthesis, prokaryotes, chorismate (+ polyprenyl-PP) => ubiquinol (module M00117, partly present)
1. Chorismate <=> 4-Hydroxybenzoate. Reaction R01302. No gene is listed for this step.
2. 4-Hydroxybenzoate + all-trans-Polyprenyl diphosphate <=> 4-Hydroxy-3-polyprenylbenzoate. all-trans-Polyprenyl diphosphate + 4-Hydroxybenzoate <=> 4-Hydroxy-3-polyprenylbenzoate + Diphosphate (R05000, EC 2.5.1.39). Catalysed by 4-hydroxybenzoate polyprenyltransferase: ubiA (MC5_02555).
3. 4-Hydroxy-3-polyprenylbenzoate <=> 2-Polyprenylphenol. 2-Polyprenylphenol + CO2 <=> 4-Hydroxy-3-polyprenylbenzoate (R04985, EC 4.1.1.98). Catalysed by 4-hydroxy-3-polyprenylbenzoate decarboxylase: MC5_01425; flavin prenyltransferase: MC5_03935.
4. 2-Polyprenylphenol <=> 2-Polyprenyl-6-hydroxyphenol. Reaction R08768. No gene is listed for this step.
5. 2-Polyprenyl-6-hydroxyphenol <=> 2-Polyprenyl-6-methoxyphenol. 2-Polyprenyl-6-hydroxyphenol + S-Adenosyl-L-methionine <=> 2-Polyprenyl-6-methoxyphenol + S-Adenosyl-L-homocysteine (R08769, EC 2.1.1.222). Catalysed by 2-polyprenyl-6-hydroxyphenyl methylase / 3-demethylubiquinone-9 3-methyltransferase: MC5_03065.
6. 2-Polyprenyl-6-methoxyphenol <=> 2-Methoxy-6-all-trans-polyprenyl-1,4-benzoquinol. 2-Polyprenyl-6-methoxyphenol + Oxygen <=> 2-Methoxy-6-all-trans-polyprenyl-1,4-benzoquinol + H2O (R12658, EC 1.14.13.-). Catalysed by 2-octaprenyl-6-methoxyphenol hydroxylase: MC5_03700.
7. 2-Methoxy-6-all-trans-polyprenyl-1,4-benzoquinol <=> 5-Methoxy-2-methyl-3-(all-trans-polyprenyl)benzene-1,4-diol. S-Adenosyl-L-methionine + 2-Methoxy-6-all-trans-polyprenyl-1,4-benzoquinol <=> S-Adenosyl-L-homocysteine + 5-Methoxy-2-methyl-3-(all-trans-polyprenyl)benzene-1,4-diol (R09737, EC 2.1.1.201). Catalysed by demethylmenaquinone methyltransferase / 2-methoxy-6-polyprenyl-1,4-benzoquinol methylase: ubiE (MC5_02635).
8. 5-Methoxy-2-methyl-3-(all-trans-polyprenyl)benzene-1,4-diol <=> 3-Demethylubiquinol. 5-Methoxy-2-methyl-3-(all-trans-polyprenyl)benzene-1,4-diol + Reduced acceptor + Oxygen <=> 3-Demethylubiquinol + Acceptor + H2O (R12067, EC 1.14.99.60). Catalysed by 3-demethoxyubiquinol 3-hydroxylase: MC5_06790.
9. 3-Demethylubiquinol <=> Ubiquinol. S-Adenosyl-L-methionine + 3-Demethylubiquinol <=> S-Adenosyl-L-homocysteine + Ubiquinol (R12657, EC 2.1.1.64). Catalysed by 2-polyprenyl-6-hydroxyphenyl methylase / 3-demethylubiquinone-9 3-methyltransferase: MC5_03065.

## Heme biosynthesis, plants and bacteria, glutamate => heme (module M00121, partly present)
1. L-Glutamate <=> L-Glutamyl-tRNA(Glu). tRNA(Glu) + L-Glutamate + ATP <=> L-Glutamyl-tRNA(Glu) + Diphosphate + AMP (R05578, EC 6.1.1.17). Catalysed by glutamyl-tRNA synthetase: gltX (MC5_03060), MC5_05655.
2. L-Glutamyl-tRNA(Glu) <=> (S)-4-Amino-5-oxopentanoate. Reaction R04109. No gene is listed for this step.
3. (S)-4-Amino-5-oxopentanoate <=> 5-Aminolevulinate. Reaction R02272. No gene is listed for this step.
4. 5-Aminolevulinate <=> Porphobilinogen. 2 5-Aminolevulinate <=> Porphobilinogen + 2 H2O (R00036, EC 4.2.1.24). Catalysed by porphobilinogen synthase: MC5_03955.
5. Porphobilinogen <=> Hydroxymethylbilane. 4 Porphobilinogen + H2O <=> Hydroxymethylbilane + 4 Ammonia (R00084, EC 2.5.1.61). Catalysed by hydroxymethylbilane synthase: hemC (MC5_04120).
6. Hydroxymethylbilane <=> Uroporphyrinogen III. Reaction R03165. No gene is listed for this step.
7. Uroporphyrinogen III <=> Coproporphyrinogen III. Uroporphyrinogen III <=> Coproporphyrinogen III + 4 CO2 (R03197, EC 4.1.1.37). Catalysed by uroporphyrinogen decarboxylase: hemE (MC5_00925).
8. Coproporphyrinogen III <=> Protoporphyrinogen IX. Coproporphyrinogen III + Oxygen <=> Protoporphyrinogen IX + 2 CO2 + 2 H2O (R03220, EC 1.3.3.3). Catalysed by coproporphyrinogen III oxidase: MC5_00955.
9. Protoporphyrinogen IX <=> Protoporphyrin. Protoporphyrinogen IX + 3 Acceptor <=> Protoporphyrin + 3 Reduced acceptor (R12605, EC 1.3.99.-). Catalysed by protoporphyrinogen IX oxidase: MC5_00935.
10. Protoporphyrin <=> Heme. Protoporphyrin + Fe2+ <=> Heme + 2 H+ (R00310, EC 4.98.1.1). Catalysed by protoporphyrin/coproporphyrin ferrochelatase: hemH (MC5_00930).

## CMP-KDO biosynthesis, ribulose-5P => CMP-KDO (module M00063, partly present)
1. D-Ribulose 5-phosphate <=> D-Arabinose 5-phosphate. D-Arabinose 5-phosphate <=> D-Ribulose 5-phosphate (R01530, EC 5.3.1.13). Catalysed by arabinose-5-phosphate isomerase: MC5_04535.
2. D-Arabinose 5-phosphate <=> 3-Deoxy-D-manno-octulosonate 8-phosphate. 3-Deoxy-D-manno-octulosonate 8-phosphate + Orthophosphate <=> Phosphoenolpyruvate + D-Arabinose 5-phosphate + H2O (R03254, EC 2.5.1.55). Catalysed by 2-dehydro-3-deoxyphosphooctonate aldolase (KDO 8-P synthase): MC5_00670.
3. 3-Deoxy-D-manno-octulosonate 8-phosphate <=> 3-Deoxy-D-manno-octulosonate. Reaction R03350. No gene is listed for this step.
4. 3-Deoxy-D-manno-octulosonate <=> CMP-3-deoxy-D-manno-octulosonate. CTP + 3-Deoxy-D-manno-octulosonate <=> Diphosphate + CMP-3-deoxy-D-manno-octulosonate (R03351, EC 2.7.7.38). Catalysed by 3-deoxy-manno-octulosonate cytidylyltransferase (CMP-KDO synthetase): MC5_05225.

## C1-unit interconversion, prokaryotes (module M00140, partly present)
1. Tetrahydrofolate <=> 5,10-Methylenetetrahydrofolate. 5,10-Methylenetetrahydrofolate + Glycine + H2O <=> Tetrahydrofolate + L-Serine (R00945, EC 2.1.2.1). Catalysed by glycine hydroxymethyltransferase: glyA (MC5_02085).
2. 5,10-Methylenetetrahydrofolate <=> 5,10-Methenyltetrahydrofolate. 5,10-Methylenetetrahydrofolate + NADP+ <=> 5,10-Methenyltetrahydrofolate + NADPH (R01220, EC 1.5.1.5). Catalysed by methylenetetrahydrofolate dehydrogenase (NADP+) / methenyltetrahydrofolate cyclohydrolase: MC5_04655.
3. 5,10-Methenyltetrahydrofolate <=> 10-Formyltetrahydrofolate. 5,10-Methenyltetrahydrofolate + H2O <=> 10-Formyltetrahydrofolate + H+ (R01655, EC 3.5.4.9). Catalysed by methylenetetrahydrofolate dehydrogenase (NADP+) / methenyltetrahydrofolate cyclohydrolase: MC5_04655.
4. 10-Formyltetrahydrofolate <=> Tetrahydrofolate. Reaction R00943. No gene is listed for this step.

## Fatty acid biosynthesis, initiation (module M00082, partly present)
1. Acetyl-CoA <=> Malonyl-CoA. Reaction R00742. No gene is listed for this step.
2. Malonyl-CoA <=> Malonyl-[acyl-carrier protein]. Malonyl-CoA + Acyl-carrier protein <=> CoA + Malonyl-[acyl-carrier protein] (R01626, EC 2.3.1.39). Catalysed by [acyl-carrier-protein] S-malonyltransferase: MC5_02010.
3. From the substrate of step 1: Acetyl-CoA <=> Acetyl-[acyl-carrier protein]. Reaction R01624. No gene is listed for this step.
4. Acetyl-[acyl-carrier protein] + Malonyl-[acyl-carrier protein] <=> Acetoacetyl-[acp]. Reaction R04355 (MC5_01920), as in step 1 of module M00083.
- Alternative to steps 3-4: Acetyl-CoA + Malonyl-[acyl-carrier protein] <=> Acetoacetyl-[acp]. Acetyl-CoA + Malonyl-[acyl-carrier protein] <=> Acetoacetyl-[acp] + CoA + CO2 (R10707, EC 2.3.1.180). Catalysed by 3-oxoacyl-[acyl-carrier-protein] synthase III: MC5_01835.

## Adenine ribonucleotide biosynthesis, IMP => ADP,ATP (module M00049, partly present)
1. IMP <=> N6-(1,2-Dicarboxyethyl)-AMP. Reaction R01135. No gene is listed for this step.
2. N6-(1,2-Dicarboxyethyl)-AMP <=> AMP. Reaction R01083. No gene is listed for this step.
3. AMP <=> ADP. ATP + AMP <=> 2 ADP (R00127, EC 2.7.4.3). Catalysed by adenylate kinase: adk (MC5_02895).
4. ADP <=> ATP. ATP + NDP <=> ADP + Nucleoside triphosphate (R00331, EC 2.7.4.6). Catalysed by nucleoside-diphosphate kinase: ndk.

## Guanine ribonucleotide biosynthesis, IMP => GDP,GTP (module M00050, partly present)
1. IMP <=> Xanthosine 5'-phosphate. Reaction R01130. No gene is listed for this step.
2. Xanthosine 5'-phosphate <=> GMP. Reaction R01230 or R01231. No gene is listed for this step.
3. GMP <=> GDP. ATP + GMP <=> ADP + GDP (R00332, EC 2.7.4.8). Catalysed by guanylate kinase: gmk (MC5_01870).
4. GDP <=> GTP. ATP + GDP <=> ADP + GTP (R00330, EC 2.7.4.6). Catalysed by nucleoside-diphosphate kinase: ndk.

## Further reactions
- trans-Hexadec-2-enoyl-CoA <=> (S)-3-Hydroxyhexadecanoyl-CoA. (S)-3-Hydroxyhexadecanoyl-CoA <=> trans-Hexadec-2-enoyl-CoA + H2O (R04738, EC 4.2.1.17). Catalysed by 3-hydroxyacyl-CoA dehydrogenase / enoyl-CoA hydratase / 3-hydroxybutyryl-CoA epimerase: MC5_03745.
- (S)-3-Hydroxyhexadecanoyl-CoA <=> 3-Oxopalmitoyl-CoA. (S)-3-Hydroxyhexadecanoyl-CoA + NAD+ <=> 3-Oxopalmitoyl-CoA + NADH + H+ (R04737, EC 1.1.1.35). Catalysed by 3-hydroxyacyl-CoA dehydrogenase / enoyl-CoA hydratase / 3-hydroxybutyryl-CoA epimerase: MC5_03745.
- trans-Tetradec-2-enoyl-CoA <=> (S)-3-Hydroxytetradecanoyl-CoA. (S)-3-Hydroxytetradecanoyl-CoA <=> trans-Tetradec-2-enoyl-CoA + H2O (R04740, EC 4.2.1.17). Catalysed by 3-hydroxyacyl-CoA dehydrogenase / enoyl-CoA hydratase / 3-hydroxybutyryl-CoA epimerase: MC5_03745.
- (S)-3-Hydroxytetradecanoyl-CoA <=> 3-Oxotetradecanoyl-CoA. (S)-3-Hydroxytetradecanoyl-CoA + NAD+ <=> 3-Oxotetradecanoyl-CoA + NADH (R04739, EC 1.1.1.35). Catalysed by 3-hydroxyacyl-CoA dehydrogenase / enoyl-CoA hydratase / 3-hydroxybutyryl-CoA epimerase: MC5_03745.
- 2-trans-Dodecenoyl-CoA <=> (S)-3-Hydroxydodecanoyl-CoA. (S)-3-Hydroxydodecanoyl-CoA <=> 2-trans-Dodecenoyl-CoA + H2O (R04170, EC 4.2.1.17). Catalysed by 3-hydroxyacyl-CoA dehydrogenase / enoyl-CoA hydratase / 3-hydroxybutyryl-CoA epimerase: MC5_03745.
- (S)-3-Hydroxydodecanoyl-CoA <=> 3-Oxododecanoyl-CoA. (S)-3-Hydroxydodecanoyl-CoA + NAD+ <=> 3-Oxododecanoyl-CoA + NADH + H+ (R04741, EC 1.1.1.35). Catalysed by 3-hydroxyacyl-CoA dehydrogenase / enoyl-CoA hydratase / 3-hydroxybutyryl-CoA epimerase: MC5_03745.
- trans-Dec-2-enoyl-CoA <=> (S)-Hydroxydecanoyl-CoA. (S)-Hydroxydecanoyl-CoA <=> trans-Dec-2-enoyl-CoA + H2O (R04744, EC 4.2.1.17). Catalysed by 3-hydroxyacyl-CoA dehydrogenase / enoyl-CoA hydratase / 3-hydroxybutyryl-CoA epimerase: MC5_03745.
- trans-Oct-2-enoyl-CoA <=> (S)-3-Hydroxyoctanoyl-CoA. (S)-3-Hydroxyoctanoyl-CoA <=> trans-Oct-2-enoyl-CoA + H2O (R04746, EC 4.2.1.17). Catalysed by 3-hydroxyacyl-CoA dehydrogenase / enoyl-CoA hydratase / 3-hydroxybutyryl-CoA epimerase: MC5_03745.
- (S)-3-Hydroxyoctanoyl-CoA <=> 3-Oxooctanoyl-CoA. (S)-3-Hydroxyoctanoyl-CoA + NAD+ <=> 3-Oxooctanoyl-CoA + NADH + H+ (R04745, EC 1.1.1.35). Catalysed by 3-hydroxyacyl-CoA dehydrogenase / enoyl-CoA hydratase / 3-hydroxybutyryl-CoA epimerase: MC5_03745.
- trans-Hex-2-enoyl-CoA <=> (S)-Hydroxyhexanoyl-CoA. (S)-Hydroxyhexanoyl-CoA <=> trans-Hex-2-enoyl-CoA + H2O (R04749, EC 4.2.1.17). Catalysed by 3-hydroxyacyl-CoA dehydrogenase / enoyl-CoA hydratase / 3-hydroxybutyryl-CoA epimerase: MC5_03745.
- (S)-Hydroxyhexanoyl-CoA <=> 3-Oxohexanoyl-CoA. (S)-Hydroxyhexanoyl-CoA + NAD+ <=> 3-Oxohexanoyl-CoA + NADH + H+ (R04748, EC 1.1.1.35). Catalysed by 3-hydroxyacyl-CoA dehydrogenase / enoyl-CoA hydratase / 3-hydroxybutyryl-CoA epimerase: MC5_03745.
- 3-Oxohexanoyl-CoA <=> Butanoyl-CoA + Acetyl-CoA. Acetyl-CoA + Butanoyl-CoA <=> CoA + 3-Oxohexanoyl-CoA (R01177, EC 2.3.1.9). Catalysed by acetyl-CoA C-acetyltransferase: MC5_02035.
- Crotonoyl-CoA <=> (S)-3-Hydroxybutanoyl-CoA. (S)-3-Hydroxybutanoyl-CoA <=> Crotonoyl-CoA + H2O (R03026, EC 4.2.1.17). Catalysed by 3-hydroxyacyl-CoA dehydrogenase / enoyl-CoA hydratase / 3-hydroxybutyryl-CoA epimerase: MC5_03745.
- (S)-3-Hydroxybutanoyl-CoA <=> Acetoacetyl-CoA. (S)-3-Hydroxybutanoyl-CoA + NAD+ <=> Acetoacetyl-CoA + NADH + H+ (R01975, EC 1.1.1.35). Catalysed by 3-hydroxyacyl-CoA dehydrogenase / enoyl-CoA hydratase / 3-hydroxybutyryl-CoA epimerase: MC5_03745.
- Acetoacetyl-CoA <=> Acetyl-CoA. 2 Acetyl-CoA <=> CoA + Acetoacetyl-CoA (R00238, EC 2.3.1.9). Catalysed by acetyl-CoA C-acetyltransferase: MC5_02035.
- 3-Hydroxypropionyl-CoA <=> Propenoyl-CoA. 3-Hydroxypropionyl-CoA <=> Propenoyl-CoA + H2O (R03045, EC 4.2.1.17). Catalysed by 3-hydroxyacyl-CoA dehydrogenase / enoyl-CoA hydratase / 3-hydroxybutyryl-CoA epimerase: MC5_03745.
- Propanoyl-CoA <=> (S)-Methylmalonyl-CoA. ATP + Propanoyl-CoA + HCO3- <=> ADP + Orthophosphate + (S)-Methylmalonyl-CoA (R01859, EC 6.4.1.3). Catalysed by propionyl-CoA carboxylase alpha subunit: MC5_03100; propionyl-CoA carboxylase beta subunit: MC5_03095.
- Acetoacetyl-CoA <=> (R)-3-Hydroxybutanoyl-CoA. (R)-3-Hydroxybutanoyl-CoA + NADP+ <=> Acetoacetyl-CoA + NADPH + H+ (R01977, EC 1.1.1.36). Catalysed by acetoacetyl-CoA reductase: MC5_00440.
- D-Ribose 5-phosphate <=> D-Ribulose 5-phosphate (R01056, EC 5.3.1.6). Catalysed by ribose 5-phosphate isomerase B: MC5_05895.
- Dihydropteroate <=> Dihydrofolate. ATP + Dihydropteroate + L-Glutamate <=> ADP + Orthophosphate + Dihydrofolate (R02237, EC 6.3.2.12, 6.3.2.17). Catalysed by dihydrofolate synthase / folylpolyglutamate synthase: MC5_04440.
- L-Methionine <=> S-Adenosyl-L-methionine. Orthophosphate + Diphosphate + S-Adenosyl-L-methionine <=> ATP + L-Methionine + H2O (R00177, EC 2.5.1.6). Catalysed by S-adenosylmethionine synthetase: MC5_01805.
- 5'-Methylthioadenosine <=> S-Methyl-5-thio-D-ribose 1-phosphate. 5'-Methylthioadenosine + Orthophosphate <=> Adenine + S-Methyl-5-thio-D-ribose 1-phosphate (R01402, EC 2.4.2.28). Catalysed by purine-nucleoside/S-methyl-5'-thioadenosine phosphorylase / adenosine deaminase: MC5_04490.
- 1-(5-Phospho-D-ribosyl)-5-amino-4-imidazolecarboxylate <=> 1-(5'-Phosphoribosyl)-5-amino-4-(N-succinocarboxamide)-imidazole. ATP + 1-(5-Phospho-D-ribosyl)-5-amino-4-imidazolecarboxylate + L-Aspartate <=> ADP + Orthophosphate + 1-(5'-Phosphoribosyl)-5-amino-4-(N-succinocarboxamide)-imidazole (R04591, EC 6.3.2.6). Catalysed by phosphoribosylaminoimidazole-succinocarboxamide synthase: MC5_06495.
- trans-Anhydromevalonate 5-phosphate <=> Isopentenyl phosphate. trans-Anhydromevalonate 5-phosphate <=> Isopentenyl phosphate + CO2 (R12895, EC 4.1.1.126). Catalysed by flavin prenyltransferase: MC5_03935.
- Isopentenyl diphosphate <=> Dimethylallyl diphosphate (R01123, EC 5.3.3.2). Catalysed by isopentenyl-diphosphate Delta-isomerase: MC5_04245.
- 3-Methyl-2-oxobutanoic acid <=> L-Valine. L-Valine + 2-Oxoglutarate <=> 3-Methyl-2-oxobutanoic acid + L-Glutamate (R01214, EC 2.6.1.42). Catalysed by branched-chain amino acid aminotransferase: MC5_04885.
- (S)-3-Methyl-2-oxopentanoic acid <=> L-Isoleucine. L-Isoleucine + 2-Oxoglutarate <=> (S)-3-Methyl-2-oxopentanoic acid + L-Glutamate (R02199, EC 2.6.1.42). Catalysed by branched-chain amino acid aminotransferase: MC5_04885.
- Glycine <=> Ammonia. Glycine + Tetrahydrofolate + NAD+ <=> 5,10-Methylenetetrahydrofolate + Ammonia + CO2 + NADH + H+ (R01221, EC 1.4.1.27). Catalysed by dihydrolipoyl dehydrogenase: MC5_01640, MC5_04185.
- Guanosine <=> alpha-D-Ribose 1-phosphate. Guanosine + Orthophosphate <=> Guanine + alpha-D-Ribose 1-phosphate (R02147, EC 2.4.2.1). Catalysed by purine-nucleoside/S-methyl-5'-thioadenosine phosphorylase / adenosine deaminase: MC5_04490.
- FMN <=> FAD. ATP + FMN <=> Diphosphate + FAD (R00161, EC 2.7.7.2). Catalysed by FAD synthetase: MC5_05060.
- Demethylmenaquinol <=> Menaquinol. Demethylmenaquinol + S-Adenosyl-L-methionine <=> Menaquinol + S-Adenosyl-L-homocysteine (R09736, EC 2.1.1.163). Catalysed by demethylmenaquinone methyltransferase / 2-methoxy-6-polyprenyl-1,4-benzoquinol methylase: ubiE.
- UDP-glucose <=> UDP-glucuronate. UDP-glucose + H2O + 2 NAD+ <=> UDP-glucuronate + 2 NADH + 2 H+ (R00286, EC 1.1.1.22). Catalysed by UDPglucose 6-dehydrogenase: MC5_01785.
- 5-Carboxy-2-pentenoyl-CoA <=> (3S)-3-Hydroxyadipyl-CoA. 5-Carboxy-2-pentenoyl-CoA + H2O <=> (3S)-3-Hydroxyadipyl-CoA (R06942, EC 4.2.1.17). Catalysed by 3-hydroxyacyl-CoA dehydrogenase / enoyl-CoA hydratase / 3-hydroxybutyryl-CoA epimerase: MC5_03745.
- (3S)-3-Hydroxyadipyl-CoA <=> 3-Oxoadipyl-CoA. (3S)-3-Hydroxyadipyl-CoA + NAD+ <=> 3-Oxoadipyl-CoA + NADH + H+ (R06941, EC 1.1.1.35). Catalysed by 3-hydroxyacyl-CoA dehydrogenase / enoyl-CoA hydratase / 3-hydroxybutyryl-CoA epimerase: MC5_03745.
- Coproporphyrin III <=> Fe-coproporphyrin III. Fe-coproporphyrin III + 2 H+ <=> Coproporphyrin III + Fe2+ (R11329, EC 4.99.1.9). Catalysed by protoporphyrin/coproporphyrin ferrochelatase: hemH.
- (Z)-But-2-ene-1,2,3-tricarboxylate <=> (2S,3R)-3-Hydroxybutane-1,2,3-tricarboxylate. (2S,3R)-3-Hydroxybutane-1,2,3-tricarboxylate <=> (Z)-But-2-ene-1,2,3-tricarboxylate + H2O (R04425, EC 4.2.1.99). Catalysed by aconitate hydratase A / 2-methylisocitrate dehydratase: MC5_01670.
- L-Leucine <=> 4-Methyl-2-oxopentanoate. L-Leucine + 2-Oxoglutarate <=> 4-Methyl-2-oxopentanoate + L-Glutamate (R01090, EC 2.6.1.42). Catalysed by branched-chain amino acid aminotransferase: MC5_04885.
- D-Mannose 6-phosphate <=> D-Mannose 1-phosphate (R01818, EC 5.4.2.8). Catalysed by phosphomannomutase: MC5_04555.
- Oxaloacetate <=> L-Aspartate. L-Aspartate + 2-Oxoglutarate <=> Oxaloacetate + L-Glutamate (R00355, EC 2.6.1.1). Catalysed by aspartate aminotransferase: MC5_00845.
- Glycine <=> 5-Aminolevulinate. Succinyl-CoA + Glycine <=> 5-Aminolevulinate + CoA + CO2 (R00830, EC 2.3.1.37). Catalysed by 5-aminolevulinate synthase: MC5_01295.
- Anthraniloyl-CoA <=> 2-Methylquinolin-4-ol. Anthraniloyl-CoA + 2 Malonyl-CoA <=> 2-Methylquinolin-4-ol + 3 CO2 + 3 CoA (R12049, EC 2.3.1.-). Catalysed by acyl carrier protein: acpP (MC5_01925).
- Adenosine <=> Inosine. Adenosine + H2O <=> Inosine + Ammonia (R01560, EC 3.5.4.4). Catalysed by purine-nucleoside/S-methyl-5'-thioadenosine phosphorylase / adenosine deaminase: MC5_04490.
- Inosine <=> Hypoxanthine. Inosine + Orthophosphate <=> Hypoxanthine + alpha-D-Ribose 1-phosphate (R01863, EC 2.4.2.1). Catalysed by purine-nucleoside/S-methyl-5'-thioadenosine phosphorylase / adenosine deaminase: MC5_04490.
- 7,8-Dihydroneopterin 3'-triphosphate <=> 6-Pyruvoyltetrahydropterin. 7,8-Dihydroneopterin 3'-triphosphate <=> 6-Pyruvoyltetrahydropterin + Triphosphate (R04286, EC 4.2.3.12). Catalysed by 6-pyruvoyltetrahydropterin/6-carboxytetrahydropterin synthase: MC5_06875.
- N-Acetyl-alpha-D-glucosamine 1-phosphate <=> UDP-N-acetyl-alpha-D-glucosamine. UTP + N-Acetyl-alpha-D-glucosamine 1-phosphate <=> Diphosphate + UDP-N-acetyl-alpha-D-glucosamine (R00416, EC 2.7.7.23). Catalysed by UDP-N-acetylglucosamine pyrophosphorylase: MC5_04235.
- UDP-N-acetyl-alpha-D-glucosamine <=> UDP-N-acetyl-3-(1-carboxyvinyl)-D-glucosamine. Phosphoenolpyruvate + UDP-N-acetyl-alpha-D-glucosamine <=> UDP-N-acetyl-3-(1-carboxyvinyl)-D-glucosamine + Orthophosphate (R00660, EC 2.5.1.7). Catalysed by UDP-N-acetylglucosamine 1-carboxyvinyltransferase: MC5_03460.
- UDP-N-acetyl-3-(1-carboxyvinyl)-D-glucosamine <=> UDP-N-acetylmuramate. UDP-N-acetylmuramate + NAD+ <=> UDP-N-acetyl-3-(1-carboxyvinyl)-D-glucosamine + NADH + H+ (R03191, EC 1.3.1.98). Catalysed by UDP-N-acetylmuramate dehydrogenase: murB (MC5_06285).
- UDP-N-acetyl-3-(1-carboxyvinyl)-D-glucosamine <=> UDP-N-acetylmuramate. UDP-N-acetylmuramate + NADP+ <=> UDP-N-acetyl-3-(1-carboxyvinyl)-D-glucosamine + NADPH + H+ (R03192, EC 1.3.1.98). Catalysed by UDP-N-acetylmuramate dehydrogenase: murB.
- Ammonia <=> L-Glutamine. ATP + L-Glutamate + Ammonia <=> ADP + Orthophosphate + L-Glutamine (R00253, EC 6.3.1.2). Catalysed by glutamine synthetase: MC5_04495.
- (2R)-3-Sulfolactate <=> 3-Sulfopyruvate. (2R)-3-Sulfolactate + NAD+ <=> 3-Sulfopyruvate + NADH + H+ (R07136, EC 1.1.1.37). Catalysed by malate dehydrogenase: MC5_05255.
- L-Tyrosine <=> 3-(4-Hydroxyphenyl)pyruvate. L-Tyrosine + 2-Oxoglutarate <=> 3-(4-Hydroxyphenyl)pyruvate + L-Glutamate (R00734, EC 2.6.1.1). Catalysed by aspartate aminotransferase: MC5_00845.
- Dephospho-CoA <=> CoA. ATP + Dephospho-CoA <=> ADP + CoA (R00130, EC 2.7.1.24). Catalysed by dephospho-CoA kinase: coaE (MC5_01975).
- 1D-myo-Inositol 3-phosphate <=> myo-Inositol. 1D-myo-Inositol 3-phosphate + H2O <=> myo-Inositol + Orthophosphate (R01187, EC 3.1.3.25). Catalysed by myo-inositol-1(or 4)-monophosphatase: MC5_06350.
- Dihydrolipoylprotein <=> Lipoylprotein. Dihydrolipoylprotein + NAD+ <=> Lipoylprotein + NADH + H+ (R03815, EC 1.8.1.4). Catalysed by dihydrolipoyl dehydrogenase: MC5_01640, MC5_04185.
- UDP-alpha-D-galactose <=> UDP-glucose. UDP-glucose <=> UDP-alpha-D-galactose (R00291, EC 5.1.3.2). Catalysed by UDP-glucose 4-epimerase: MC5_05585.
- 1-Acyl-sn-glycerol 3-phosphate <=> Phosphatidate. Phosphatidate + CoA <=> 1-Acyl-sn-glycerol 3-phosphate + Acyl-CoA (R02241, EC 2.3.1.51). Catalysed by 1-acyl-sn-glycerol-3-phosphate acyltransferase: MC5_04105.
- dTDP-4-dehydro-beta-L-rhamnose <=> dTDP-L-rhamnose. dTDP-L-rhamnose + NADP+ <=> dTDP-4-dehydro-beta-L-rhamnose + NADPH + H+ (R02777, EC 1.1.1.133). Catalysed by dTDP-4-dehydrorhamnose reductase: MC5_05590.
- UDP-2-acetamido-2,6-dideoxy-beta-L-talose <=> UDP-N-acetyl-beta-L-fucosamine (R10676, EC 5.1.3.28). Catalysed by UDP-N-acetyl-L-fucosamine synthase: MC5_05580.
- Phenylpyruvate <=> L-Phenylalanine. L-Phenylalanine + 2-Oxoglutarate <=> Phenylpyruvate + L-Glutamate (R00694, EC 2.6.1.1). Catalysed by aspartate aminotransferase: MC5_00845.
- UDP-N-acetyl-alpha-D-glucosamine <=> UDP-N-acetyl-D-mannosamine (R00420, EC 5.1.3.14). Catalysed by UDP-N-acetylglucosamine 2-epimerase (non-hydrolysing): MC5_05580.
- Ubiquinone + NADH + H+ => Ubiquinol + NAD+. Ubiquinone + NADH + H+ + 4 H+ <=> Ubiquinol + NAD+ + 4 H+ (R11945, EC 7.1.1.2). Catalysed by NADH-quinone oxidoreductase subunit A: MC5_05400; NADH-quinone oxidoreductase subunit B: MC5_05405; NADH-quinone oxidoreductase subunit C: MC5_05410; NADH-quinone oxidoreductase subunit D: MC5_05420; NADH-quinone oxidoreductase subunit E: MC5_05425; NADH-quinone oxidoreductase subunit F: MC5_07300; NADH-quinone oxidoreductase subunit G: MC5_01690; NADH-quinone oxidoreductase subunit H: MC5_01695; NADH-quinone oxidoreductase subunit I: MC5_01700; NADH-quinone oxidoreductase subunit J: MC5_01730; NADH-quinone oxidoreductase subunit K: MC5_01725; NADH-quinone oxidoreductase subunit L: MC5_01720; NADH-quinone oxidoreductase subunit M: MC5_01715; NADH-quinone oxidoreductase subunit N: MC5_03965.
- 2-Oxoadipate <=> Glutaryl-CoA. 2-Oxoadipate + CoA + NAD+ <=> Glutaryl-CoA + CO2 + NADH + H+ (R01933, EC 1.2.1.-). Catalysed by dihydrolipoyl dehydrogenase: MC5_01640, MC5_04185; 2-oxoglutarate dehydrogenase E2 component (dihydrolipoamide succinyltransferase): MC5_06870.
- Malonyl-[acyl-carrier protein] + Hexadecanoyl-[acp] <=> 3-Oxostearoyl-[acp]. Hexadecanoyl-[acp] + Malonyl-[acyl-carrier protein] <=> 3-Oxostearoyl-[acp] + Acyl-carrier protein + CO2 (R07762, EC 2.3.1.179). Catalysed by 3-oxoacyl-[acyl-carrier-protein] synthase II: MC5_01920.
- 3-Oxostearoyl-[acp] <=> (3R)-3-Hydroxyoctadecanoyl-[acyl-carrier protein]. 3-Oxostearoyl-[acp] + NADPH + H+ <=> (3R)-3-Hydroxyoctadecanoyl-[acyl-carrier protein] + NADP+ (R07763, EC 1.1.1.100). Catalysed by 3-oxoacyl-[acyl-carrier protein] reductase: fabG.
- (3R)-3-Hydroxyoctadecanoyl-[acyl-carrier protein] <=> (2E)-Octadecenoyl-[acp]. (3R)-3-Hydroxyoctadecanoyl-[acyl-carrier protein] <=> (2E)-Octadecenoyl-[acp] + H2O (R07764, EC 2.3.1.-, 4.2.1.-). Catalysed by 3-hydroxyacyl-[acyl-carrier-protein] dehydratase: fabZ.
